CA2 (SystemsBioinformatics/pub-data): Cell Envelope Biosynthesis
Organism: an organism or community that the file does not name
116 reactions and 48 genes.
The model file names no subsystems; reactions are grouped by the subsystem or pathway that their identifiers have in BiGG, VMH, KEGG or MetaCyc, so a group may be only a fragment of its pathway.

- H+ + Nicotinamide adenine dinucleotide phosphate - reduced + Acetoacetyl-ACP ⇌ Nicotinamide adenine dinucleotide phosphate + (3R)-3-Hydroxyacyl-[acyl-carrier protein] in the cytosol. 3-oxoacyl-[acyl-carrier-protein] reductase (n-C4:0) (EC 1.1.1.100), encoded by BP1686 or BP1785 or BP2094 or BP2441 or BP2841. MetaNetX (MNX) Equation: MNXR68189
- (3R)-3-Hydroxyacyl-[acyl-carrier protein] → H2O + But-2-enoyl-[acyl-carrier protein] in the cytosol. 3-hydroxyacyl-[acyl-carrier-protein] dehydratase (n-C4:0) (EC 4.2.1.58), encoded by BP1430. MetaNetX (MNX) Equation: MNXR68176
- H+ + Nicotinamide adenine dinucleotide - reduced + But-2-enoyl-[acyl-carrier protein] → Nicotinamide adenine dinucleotide + Butyryl-ACP (n-C4:0ACP) in the cytosol. Enoyl-[acyl-carrier-protein] reductase (NADH) (n-C4:0) (EC 2.3.1.-), encoded by BP1002 or BP3215. MetaNetX (MNX) Equation: MNXR1843
KEGG Reaction: R04429
- H+ + Malonyl-[acyl-carrier protein] + Butyryl-ACP (n-C4:0ACP) → CO2 + Acyl carrier protein + 3-Oxohexanoyl-[acyl-carrier protein] in the cytosol. 3-oxoacyl-[acyl-carrier-protein] synthase (n-C6:0) (EC 2.3.1.86), encoded by BP2439 or BP2443. BioCyc: META:RXN-9516
MetaNetX (MNX) Equation: MNXR81385
KEGG Reaction: R04952
- H+ + Nicotinamide adenine dinucleotide phosphate - reduced + 3-Oxohexanoyl-[acyl-carrier protein] ⇌ Nicotinamide adenine dinucleotide phosphate + (R)-3-Hydroxyhexanoyl-[acyl-carrier protein] in the cytosol. 3-oxoacyl-[acyl-carrier-protein] reductase (n-C6:0) (EC 2.3.1.86), encoded by BP1686 or BP1785 or BP2094 or BP2441 or BP2841. MetaNetX (MNX) Equation: MNXR68190
KEGG Reaction: R04953
- (R)-3-Hydroxyhexanoyl-[acyl-carrier protein] → H2O + Trans-Hex-2-enoyl-[acyl-carrier protein] in the cytosol. 3-hydroxyacyl-[acyl-carrier-protein] dehydratase (n-C6:0) (EC 4.2.1.59), encoded by BP1430. MetaNetX (MNX) Equation: MNXR68177
KEGG Reaction: R04954
- H+ + Nicotinamide adenine dinucleotide - reduced + Trans-Hex-2-enoyl-[acyl-carrier protein] → Nicotinamide adenine dinucleotide + Hexanoyl-ACP (n-C6:0ACP) in the cytosol. Enoyl-[acyl-carrier-protein] reductase (NADH) (n-C6:0) (EC 2.3.1.-), encoded by BP1002 or BP3215. BioCyc: META:RXN-9658
MetaNetX (MNX) Equation: MNXR68780
KEGG Reaction: R04955
- H+ + Malonyl-[acyl-carrier protein] + Hexanoyl-ACP (n-C6:0ACP) → CO2 + Acyl carrier protein + 3-Oxooctanoyl-[acyl-carrier protein] in the cytosol. 3-oxoacyl-[acyl-carrier-protein] synthase (n-C8:0) (EC 2.3.1.86), encoded by BP2439 or BP2443. BioCyc: META:RXN-9523
MetaNetX (MNX) Equation: MNXR81386
KEGG Reaction: R04957
- H+ + Nicotinamide adenine dinucleotide phosphate - reduced + 3-Oxooctanoyl-[acyl-carrier protein] ⇌ Nicotinamide adenine dinucleotide phosphate + (R)-3-Hydroxyoctanoyl-[acyl-carrier protein] in the cytosol. 3-oxoacyl-[acyl-carrier-protein] reductase (n-C8:0) (EC 2.3.1.86), encoded by BP1686 or BP1785 or BP2094 or BP2441 or BP2841. BioCyc: META:RXN-9524
MetaNetX (MNX) Equation: MNXR68191
KEGG Reaction: R04536
- (R)-3-Hydroxyoctanoyl-[acyl-carrier protein] → H2O + Trans-Oct-2-enoyl-[acyl-carrier protein] in the cytosol. 3-hydroxyacyl-[acyl-carrier-protein] dehydratase (n-C8:0) (EC 4.2.1.59), encoded by BP1430. BioCyc: META:4.2.1.59-RXN
MetaNetX (MNX) Equation: MNXR68178
KEGG Reaction: R04537
- H+ + Nicotinamide adenine dinucleotide - reduced + Trans-Oct-2-enoyl-[acyl-carrier protein] → Nicotinamide adenine dinucleotide + Octanoyl-ACP (n-C8:0ACP) in the cytosol. Enoyl-[acyl-carrier-protein] reductase (NADH) (n-C8:0) (EC 2.3.1.-), encoded by BP1002 or BP3215. BioCyc: META:RXN-9659
MetaNetX (MNX) Equation: MNXR68782
KEGG Reaction: R04958
- H+ + Malonyl-[acyl-carrier protein] + Octanoyl-ACP (n-C8:0ACP) → CO2 + Acyl carrier protein + 3-Oxodecanoyl-[acyl-carrier protein] in the cytosol. 3-oxoacyl-[acyl-carrier-protein] synthase (n-C10:0) (EC 2.3.1.86), encoded by BP2439 or BP2443. BioCyc: META:RXN-9527
MetaNetX (MNX) Equation: MNXR81380
KEGG Reaction: R04960
- H+ + Nicotinamide adenine dinucleotide phosphate - reduced + 3-Oxodecanoyl-[acyl-carrier protein] ⇌ Nicotinamide adenine dinucleotide phosphate + (R)-3-Hydroxydecanoyl-[acyl-carrier protein] in the cytosol. 3-oxoacyl-[acyl-carrier-protein] reductase (n-C10:0) (EC 2.3.1.86), encoded by BP1686 or BP1785 or BP2094 or BP2441 or BP2841. BioCyc: META:RXN-9528
MetaNetX (MNX) Equation: MNXR68183
KEGG Reaction: R04534
- (R)-3-Hydroxydecanoyl-[acyl-carrier protein] → H2O + Trans-Dec-2-enoyl-[acyl-carrier protein] in the cytosol. 3-hydroxyacyl-[acyl-carrier-protein] dehydratase (n-C10:0) (EC 4.2.1.59), encoded by BP1430. MetaNetX (MNX) Equation: MNXR68167
KEGG Reaction: R04535
- H+ + Nicotinamide adenine dinucleotide - reduced + Trans-Dec-2-enoyl-[acyl-carrier protein] → Nicotinamide adenine dinucleotide + Decanoyl-ACP (n-C10:0ACP) in the cytosol. Enoyl-[acyl-carrier-protein] reductase (NADH) (n-C10:0) (EC 2.3.1.-), encoded by BP1002 or BP3215. MetaNetX (MNX) Equation: MNXR68768
KEGG Reaction: R04961
- H+ + Malonyl-[acyl-carrier protein] + Decanoyl-ACP (n-C10:0ACP) → CO2 + Acyl carrier protein + 3-Oxododecanoyl-[acyl-carrier protein] in the cytosol. 3-oxoacyl-[acyl-carrier-protein] synthase (n-C12:0) (EC 2.3.1.86), encoded by BP2439 or BP2443. BioCyc: META:RXN-9531
MetaNetX (MNX) Equation: MNXR81381
KEGG Reaction: R04963
- H+ + Nicotinamide adenine dinucleotide phosphate - reduced + 3-Oxododecanoyl-[acyl-carrier protein] ⇌ Nicotinamide adenine dinucleotide phosphate + (R)-3-Hydroxydodecanoyl-[acyl-carrier protein] in the cytosol. 3-oxoacyl-[acyl-carrier-protein] reductase (n-C12:0) (EC 2.3.1.86), encoded by BP1686 or BP1785 or BP2094 or BP2441 or BP2841. MetaNetX (MNX) Equation: MNXR68184
KEGG Reaction: R04964
- (R)-3-Hydroxydodecanoyl-[acyl-carrier protein] → H2O + Trans-Dodec-2-enoyl-[acyl-carrier protein] in the cytosol. 3-hydroxyacyl-[acyl-carrier-protein] dehydratase (n-C12:0) (EC 4.2.1.59), encoded by BP1430. MetaNetX (MNX) Equation: MNXR68168
KEGG Reaction: R04965
- H+ + Nicotinamide adenine dinucleotide - reduced + Trans-Dodec-2-enoyl-[acyl-carrier protein] → Nicotinamide adenine dinucleotide + Dodecanoyl-ACP (n-C12:0ACP) in the cytosol. Enoyl-[acyl-carrier-protein] reductase (NADH) (n-C12:0) (EC 2.3.1.-), encoded by BP1002 or BP3215. BioCyc: META:RXN-9661
MetaNetX (MNX) Equation: MNXR68770
KEGG Reaction: R04724
- H+ + Malonyl-[acyl-carrier protein] + Dodecanoyl-ACP (n-C12:0ACP) → CO2 + Acyl carrier protein + 3-Oxotetradecanoyl-[acyl-carrier protein] in the cytosol. 3-oxoacyl-[acyl-carrier-protein] synthase (n-C14:0) (EC 2.3.1.86), encoded by BP2439 or BP2443. BioCyc: META:RXN-9535
MetaNetX (MNX) Equation: MNXR81382
KEGG Reaction: R04726
- H+ + Nicotinamide adenine dinucleotide phosphate - reduced + 3-Oxotetradecanoyl-[acyl-carrier protein] ⇌ Nicotinamide adenine dinucleotide phosphate + (R)-3-Hydroxytetradecanoyl-[acyl-carrier protein] in the cytosol. 3-oxoacyl-[acyl-carrier-protein] reductase (n-C14:0) (EC 2.3.1.86), encoded by BP1686 or BP1785 or BP2094 or BP2441 or BP2841. BioCyc: META:RXN-9536
MetaNetX (MNX) Equation: MNXR68185
KEGG Reaction: R04566
- (R)-3-Hydroxytetradecanoyl-[acyl-carrier protein] → H2O + Trans-Tetradec-2-enoyl-[acyl-carrier protein] in the cytosol. 3-hydroxyacyl-[acyl-carrier-protein] dehydratase (n-C14:0) (EC 4.2.1.59), encoded by BP1430. BioCyc: META:RXN-9537
MetaNetX (MNX) Equation: MNXR68170
KEGG Reaction: R04568
- H+ + Nicotinamide adenine dinucleotide - reduced + Trans-Tetradec-2-enoyl-[acyl-carrier protein] → Nicotinamide adenine dinucleotide + Myristoyl-ACP (n-C14:0ACP) in the cytosol. Enoyl-[acyl-carrier-protein] reductase (NADH) (n-C14:0) (EC 2.3.1.-), encoded by BP1002 or BP3215. BioCyc: META:RXN-9662
MetaNetX (MNX) Equation: MNXR68773
KEGG Reaction: R04966
- H+ + Malonyl-[acyl-carrier protein] + Myristoyl-ACP (n-C14:0ACP) → CO2 + Acyl carrier protein + 3-Oxohexadecanoyl-[acyl-carrier protein] in the cytosol. 3-oxoacyl-[acyl-carrier-protein] synthase (n-C16:0) (EC 2.3.1.86), encoded by BP2439 or BP2443. BioCyc: META:RXN-9539
MetaNetX (MNX) Equation: MNXR81383
KEGG Reaction: R04968
- H+ + Nicotinamide adenine dinucleotide phosphate - reduced + 3-Oxohexadecanoyl-[acyl-carrier protein] ⇌ Nicotinamide adenine dinucleotide phosphate + R-3-hydroxypalmitoyl-[acyl-carrier protein] in the cytosol. 3-oxoacyl-[acyl-carrier-protein] reductase (n-C16:0) (EC 2.3.1.86), encoded by BP1686 or BP1785 or BP2094 or BP2441 or BP2841. MetaNetX (MNX) Equation: MNXR68186
KEGG Reaction: R04543
- R-3-hydroxypalmitoyl-[acyl-carrier protein] → H2O + Trans-Hexadec-2-enoyl-[acyl-carrier protein] in the cytosol. 3-hydroxyacyl-[acyl-carrier-protein] dehydratase (n-C16:0) (EC 4.2.1.59), encoded by BP1430. MetaNetX (MNX) Equation: MNXR68172
KEGG Reaction: R04544
- H+ + Nicotinamide adenine dinucleotide - reduced + Trans-Hexadec-2-enoyl-[acyl-carrier protein] → Nicotinamide adenine dinucleotide + Palmitoyl-ACP (n-C16:0ACP) in the cytosol. Enoyl-[acyl-carrier-protein] reductase (NADH) (n-C16:0) (EC 1.3.1.9), encoded by BP1002 or BP3215. MetaNetX (MNX) Equation: MNXR68777
- H+ + Malonyl-[acyl-carrier protein] + Palmitoyl-ACP (n-C16:0ACP) → CO2 + Acyl carrier protein + 3-Oxooctadecanoyl-[acyl-carrier protein] in the cytosol. 3-oxoacyl-[acyl-carrier-protein] synthase (n-C18:0) (EC 2.3.1.41), encoded by BP2439 or BP2443. MetaNetX (MNX) Equation: MNXR48165
- H+ + Nicotinamide adenine dinucleotide phosphate - reduced + 3-Oxooctadecanoyl-[acyl-carrier protein] ⇌ Nicotinamide adenine dinucleotide phosphate + (R)-3-Hydroxyoctadecanoyl-[acyl-carrier protein] in the cytosol. 3-oxoacyl-[acyl-carrier-protein] reductase (n-C18:0) (EC 1.1.1.100), encoded by BP1686 or BP1785 or BP2094 or BP2441 or BP2841. MetaNetX (MNX) Equation: MNXR192
- (R)-3-Hydroxyoctadecanoyl-[acyl-carrier protein] → H2O + Trans-octadec-2-enoyl-[acyl-carrier protein] in the cytosol. 3-hydroxyacyl-[acyl-carrier-protein] dehydratase (n-C18:0) (EC 4.2.1.61), encoded by BP1430. MetaNetX (MNX) Equation: MNXR68174
- H+ + Nicotinamide adenine dinucleotide - reduced + Trans-octadec-2-enoyl-[acyl-carrier protein] → Nicotinamide adenine dinucleotide + Octadecanoyl-ACP (n-C18:0ACP) in the cytosol. Enoyl-[acyl-carrier-protein] reductase (NADH) (n-C18:0) (EC 1.3.1.9), encoded by BP1002 or BP3215. MetaNetX (MNX) Equation: MNXR82415
- H+ + Nicotinamide adenine dinucleotide phosphate - reduced + Trans-octadec-2-enoyl-[acyl-carrier protein] → Nicotinamide adenine dinucleotide phosphate + Octadecanoyl-ACP (n-C18:0ACP) in the cytosol. Enoyl-[acyl-carrier-protein] reductase (NADPH) (n-C18:0) (EC 1.3.1.10), encoded by BP1002 or BP3215. MetaNetX (MNX) Equation: MNXR82416
- ATP + Tetradecanoate (n-C14:0) + Acyl carrier protein → AMP + Diphosphate + Myristoyl-ACP (n-C14:0ACP) in the cytosol. Acyl-[acyl-carrier-protein] synthetase (n-C14:0) (EC 6.2.1.20), encoded by BP2440. MetaNetX (MNX) Equation: MNXR50749
BioCyc: META:RXN-13266
- ATP + Tetradecenoate (n-C14:1) + Acyl carrier protein → AMP + Diphosphate + Cis-tetradec-7-enoyl-[acyl-carrier protein] (n-C14:1) in the cytosol. Acyl-[acyl-carrier-protein] synthetase  (n-C14:1) (EC 6.2.1.20), encoded by BP2440. MetaNetX (MNX) Equation: MNXR68229
- H+ + Malonyl-[acyl-carrier protein] + Cis-tetradec-7-enoyl-[acyl-carrier protein] (n-C14:1) → CO2 + Acyl carrier protein + 3-oxo-cis-palm-9-eoyl-[acyl-carrier protein] in the cytosol. 3-oxoacyl-[acyl-carrier-protein] synthase (n-C16:1) (EC 2.3.1.41), encoded by BP2439 or BP2443. MetaNetX (MNX) Equation: MNXR47321
- H+ + Nicotinamide adenine dinucleotide phosphate - reduced + 3-oxo-cis-palm-9-eoyl-[acyl-carrier protein] → Nicotinamide adenine dinucleotide phosphate + (R)-3-hydroxy-cis-palm-9-eoyl-[acyl-carrier protein] in the cytosol. 3-oxoacyl-[acyl-carrier-protein] reductase (n-C16:1) (EC 1.1.1.100), encoded by BP1686 or BP1785 or BP2094 or BP2441 or BP2841. MetaNetX (MNX) Equation: MNXR191
- (R)-3-hydroxy-cis-palm-9-eoyl-[acyl-carrier protein] → H2O + Trans-3-cis-9-palmitoleoyl-[acyl-carrier protein] in the cytosol. 3-hydroxyacyl-[acyl-carrier-protein] dehydratase (n-C16:1) (EC 4.2.1.61), encoded by BP1430. MetaNetX (MNX) Equation: MNXR68173
- H+ + Nicotinamide adenine dinucleotide - reduced + Trans-3-cis-9-palmitoleoyl-[acyl-carrier protein] → Nicotinamide adenine dinucleotide + Cis-hexadec-9-enoyl-[acyl-carrier protein] (n-C16:1) in the cytosol. Enoyl-[acyl-carrier-protein] reductase (NADH) (n-C16:1) (EC 1.3.1.9), encoded by BP1002 or BP3215. MetaNetX (MNX) Equation: MNXR82413
- H+ + Malonyl-[acyl-carrier protein] + Cis-hexadec-9-enoyl-[acyl-carrier protein] (n-C16:1) → CO2 + Acyl carrier protein + 3-oxo-cis-vacc-11-enoyl-[acyl-carrier protein] in the cytosol. 3-oxoacyl-[acyl-carrier-protein] synthase (n-C18:1) (EC 2.3.1.179), encoded by BP2439 or BP2443. MetaNetX (MNX) Equation: MNXR81384
BioCyc: META:2.3.1.179-RXN
- H+ + Nicotinamide adenine dinucleotide phosphate - reduced + 3-oxo-cis-vacc-11-enoyl-[acyl-carrier protein] → Nicotinamide adenine dinucleotide phosphate + (R)-3-hydroxy-cis-vacc-11-enoyl-[acyl-carrier protein] in the cytosol. 3-oxoacyl-[acyl-carrier-protein] reductase (n-C18:1) (EC 1.1.1.100), encoded by BP1686 or BP1785 or BP2094 or BP2441 or BP2841. MetaNetX (MNX) Equation: MNXR23892
BioCyc: META:RXN-9556
- (R)-3-hydroxy-cis-vacc-11-enoyl-[acyl-carrier protein] → H2O + Trans-3-cis-11-vacceoyl-[acyl-carrier protein] in the cytosol. 3-hydroxyacyl-[acyl-carrier-protein] dehydratase (n-C18:1) (EC 4.2.1.61), encoded by BP1430. MetaNetX (MNX) Equation: MNXR81364
- H+ + Nicotinamide adenine dinucleotide - reduced + Trans-3-cis-11-vacceoyl-[acyl-carrier protein] → Nicotinamide adenine dinucleotide + Cis-octadec-11-enoyl-[acyl-carrier protein] (n-C18:1) in the cytosol. Enoyl-[acyl-carrier-protein] reductase (NADH) (n-C18:1) (EC 1.3.1.9), encoded by BP1002 or BP3215. MetaNetX (MNX) Equation: MNXR82417
- H+ + Nicotinamide adenine dinucleotide phosphate - reduced + Trans-3-cis-11-vacceoyl-[acyl-carrier protein] → Nicotinamide adenine dinucleotide phosphate + Cis-octadec-11-enoyl-[acyl-carrier protein] (n-C18:1) in the cytosol. Enoyl-[acyl-carrier-protein] reductase (NADPH) (n-C18:1) (EC 1.3.1.10), encoded by BP1002 or BP3215. MetaNetX (MNX) Equation: MNXR82418
- ATP + Hexadecanoate (n-C16:0) + Acyl carrier protein → AMP + Diphosphate + Palmitoyl-ACP (n-C16:0ACP) in the cytosol. Acyl-[acyl-carrier-protein] synthetase  (n-C16:0) (EC 6.2.1.20), encoded by BP2440. MetaNetX (MNX) Equation: MNXR68230
- ATP + Hexadecenoate (n-C16:1) + Acyl carrier protein → AMP + Diphosphate + Cis-hexadec-9-enoyl-[acyl-carrier protein] (n-C16:1) in the cytosol. Acyl-[acyl-carrier-protein] synthetase  (n-C16:1), encoded by BP2440. MetaNetX (MNX) Equation: MNXR81444
- ATP + Octadecenoate (n-C18:1) + Acyl carrier protein → AMP + Diphosphate + Cis-octadec-11-enoyl-[acyl-carrier protein] (n-C18:1) in the cytosol. Acyl-[acyl-carrier-protein] synthetase  (n-C18:1), encoded by BP2440. MetaNetX (MNX) Equation: MNXR81445
- ATP + Octadecanoate (n-C18:0) + Acyl carrier protein → AMP + Diphosphate + Octadecanoyl-ACP (n-C18:0ACP) in the cytosol. Acyl-[acyl-carrier-protein] synthetase  (n-C18:0) (EC 6.2.1.20), encoded by BP2440. MetaNetX (MNX) Equation: MNXR81446
- ATP + Dodecanoate (n-C12:0) + Acyl carrier protein → AMP + Diphosphate + Dodecanoyl-ACP (n-C12:0ACP) in the cytosol. Acyl-[acyl-carrier-protein] synthetase  (n-C12:0) (EC 6.2.1.), encoded by BP2440. MetaNetX (MNX) Equation: MNXR54932
BioCyc: META:RXN-13264
- ATP + Acyl carrier protein + Decanoate (n-C10:0) → AMP + Diphosphate + Decanoyl-ACP (n-C10:0ACP) in the cytosol. Acyl-[acyl-carrier-protein] synthetase  (n-C10:0) (EC 6.2.1.20), encoded by BP2440. MetaNetX (MNX) Equation: MNXR68232
- H+ + Nicotinamide adenine dinucleotide phosphate - reduced + Trans-3-cis-9-palmitoleoyl-[acyl-carrier protein] → Nicotinamide adenine dinucleotide phosphate + Cis-hexadec-9-enoyl-[acyl-carrier protein] (n-C16:1) in the cytosol. Enoyl-[acyl-carrier-protein] reductase (NADPH) (n-C16:1) (EC 1.3.1.10), encoded by BP1002 or BP3215. MetaNetX (MNX) Equation: MNXR82414
- H+ + Nicotinamide adenine dinucleotide phosphate - reduced + Trans-Hexadec-2-enoyl-[acyl-carrier protein] → Nicotinamide adenine dinucleotide phosphate + Palmitoyl-ACP (n-C16:0ACP) in the cytosol. Enoyl-[acyl-carrier-protein] reductase (NADPH) (n-C16:0) (EC 1.3.1.10), encoded by BP1002 or BP3215. MetaNetX (MNX) Equation: MNXR68778
- H+ + Nicotinamide adenine dinucleotide phosphate - reduced + Trans-Tetradec-2-enoyl-[acyl-carrier protein] → Nicotinamide adenine dinucleotide phosphate + Myristoyl-ACP (n-C14:0ACP) in the cytosol. Enoyl-[acyl-carrier-protein] reductase (NADPH) (n-C14:0) (EC 2.3.1.86), encoded by BP1002 or BP3215. BioCyc: META:RXN-9538
MetaNetX (MNX) Equation: MNXR68774
KEGG Reaction: R04967
- H+ + Nicotinamide adenine dinucleotide phosphate - reduced + Trans-Dodec-2-enoyl-[acyl-carrier protein] → Nicotinamide adenine dinucleotide phosphate + Dodecanoyl-ACP (n-C12:0ACP) in the cytosol. Enoyl-[acyl-carrier-protein] reductase (NADPH) (n-C12:0) (EC 2.3.1.86), encoded by BP1002 or BP3215. BioCyc: META:RXN-9534
MetaNetX (MNX) Equation: MNXR68771
KEGG Reaction: R04725
- H+ + Nicotinamide adenine dinucleotide phosphate - reduced + Trans-Dec-2-enoyl-[acyl-carrier protein] → Nicotinamide adenine dinucleotide phosphate + Decanoyl-ACP (n-C10:0ACP) in the cytosol. Enoyl-[acyl-carrier-protein] reductase (NADPH) (n-C10:0) (EC 2.3.1.86), encoded by BP1002 or BP3215. MetaNetX (MNX) Equation: MNXR68769
KEGG Reaction: R04962
- Trans-Dec-2-enoyl-[acyl-carrier protein] ⇌ Cis-dec-3-enoyl-[acyl-carrier protein] (n-C10:1) in the cytosol. Trans-2-decenoyl-ACP isomerase, encoded by BP1430. MetaNetX (MNX) Equation: MNXR69928
- H+ + Malonyl-[acyl-carrier protein] + Cis-dec-3-enoyl-[acyl-carrier protein] (n-C10:1) → CO2 + Acyl carrier protein + 3-oxo-cis-dodec-5-enoyl-[acyl-carrier protein] in the cytosol. 3-oxoacyl-[acyl-carrier-protein] synthase (n-C12:1) (EC 2.3.1.41), encoded by BP2439 or BP2443. MetaNetX (MNX) Equation: MNXR47319
- H+ + Nicotinamide adenine dinucleotide phosphate - reduced + 3-oxo-cis-dodec-5-enoyl-[acyl-carrier protein] → Nicotinamide adenine dinucleotide phosphate + (R)-3-hydroxy-cis-dodec-5-enoyl-[acyl-carrier protein] in the cytosol. 3-oxoacyl-[acyl-carrier-protein] reductase (n-C12:1) (EC 1.1.1.100), encoded by BP1686 or BP1785 or BP2094 or BP2441 or BP2841. MetaNetX (MNX) Equation: MNXR187
- (R)-3-hydroxy-cis-dodec-5-enoyl-[acyl-carrier protein] → H2O + Trans-3-cis-5-dodecenoyl-[acyl-carrier protein] in the cytosol. 3-hydroxyacyl-[acyl-carrier-protein] dehydratase (n-C12:1) (EC 4.2.1.61), encoded by BP1430. MetaNetX (MNX) Equation: MNXR68169
- H+ + Nicotinamide adenine dinucleotide - reduced + Trans-3-cis-5-dodecenoyl-[acyl-carrier protein] → Nicotinamide adenine dinucleotide + Cis-dodec-5-enoyl-[acyl-carrier protein] (n-C12:1) in the cytosol. Enoyl-[acyl-carrier-protein] reductase (NADH) (n-C12:1) (EC 1.3.1.9), encoded by BP1002 or BP3215. MetaNetX (MNX) Equation: MNXR68772
- H+ + Malonyl-[acyl-carrier protein] + Cis-dodec-5-enoyl-[acyl-carrier protein] (n-C12:1) → CO2 + Acyl carrier protein + 3-oxo-cis-myristol-7-eoyl-[acyl-carrier protein] in the cytosol. 3-oxoacyl-[acyl-carrier-protein] synthase (n-C14:1) (EC 2.3.1.41), encoded by BP2439 or BP2443. MetaNetX (MNX) Equation: MNXR47320
- H+ + Nicotinamide adenine dinucleotide phosphate - reduced + 3-oxo-cis-myristol-7-eoyl-[acyl-carrier protein] → Nicotinamide adenine dinucleotide phosphate + (R)-3-hydroxy-cis-myristol-7-eoyl-[acyl-carrier protein] in the cytosol. 3-oxoacyl-[acyl-carrier-protein] reductase (n-C14:1) (EC 1.1.1.100), encoded by BP1686 or BP1785 or BP2094 or BP2441 or BP2841. MetaNetX (MNX) Equation: MNXR189
- (R)-3-hydroxy-cis-myristol-7-eoyl-[acyl-carrier protein] → H2O + Trans-3-cis-7-myristoleoyl-[acyl-carrier protein] in the cytosol. 3-hydroxyacyl-[acyl-carrier-protein] dehydratase (n-C14:1) (EC 4.2.1.61), encoded by BP1430. MetaNetX (MNX) Equation: MNXR68171
- H+ + Nicotinamide adenine dinucleotide - reduced + Trans-3-cis-7-myristoleoyl-[acyl-carrier protein] → Nicotinamide adenine dinucleotide + Cis-tetradec-7-enoyl-[acyl-carrier protein] (n-C14:1) in the cytosol. Enoyl-[acyl-carrier-protein] reductase (NADH) (n-C14:1) (EC 1.3.1.9), encoded by BP1002 or BP3215. MetaNetX (MNX) Equation: MNXR68775
- H+ + Nicotinamide adenine dinucleotide phosphate - reduced + Trans-3-cis-7-myristoleoyl-[acyl-carrier protein] → Nicotinamide adenine dinucleotide phosphate + Cis-tetradec-7-enoyl-[acyl-carrier protein] (n-C14:1) in the cytosol. Enoyl-[acyl-carrier-protein] reductase (NADPH) (n-C14:1) (EC 1.3.1.10), encoded by BP1002 or BP3215. MetaNetX (MNX) Equation: MNXR68776
- H+ + Nicotinamide adenine dinucleotide phosphate - reduced + Trans-3-cis-5-dodecenoyl-[acyl-carrier protein] → Nicotinamide adenine dinucleotide phosphate + Cis-dodec-5-enoyl-[acyl-carrier protein] (n-C12:1) in the cytosol. Enoyl-[acyl-carrier-protein] reductase (NADPH) (n-C12:1) (EC 1.3.1.10), encoded by BP1002 or BP3215. MetaNetX (MNX) Equation: MNXR1830
- H+ + Nicotinamide adenine dinucleotide phosphate - reduced + Trans-Oct-2-enoyl-[acyl-carrier protein] → Nicotinamide adenine dinucleotide phosphate + Octanoyl-ACP (n-C8:0ACP) in the cytosol. Enoyl-[acyl-carrier-protein] reductase (NADPH) (n-C8:0) (EC 2.3.1.86), encoded by BP1002 or BP3215. BioCyc: META:RXN-9526
MetaNetX (MNX) Equation: MNXR68783
KEGG Reaction: R04959
- H+ + Nicotinamide adenine dinucleotide phosphate - reduced + Trans-Hex-2-enoyl-[acyl-carrier protein] → Nicotinamide adenine dinucleotide phosphate + Hexanoyl-ACP (n-C6:0ACP) in the cytosol. Enoyl-[acyl-carrier-protein] reductase (NADPH) (n-C6:0) (EC 2.3.1.86), encoded by BP1002 or BP3215. BioCyc: META:RXN-9521
MetaNetX (MNX) Equation: MNXR68781
KEGG Reaction: R04956
- H+ + Nicotinamide adenine dinucleotide phosphate - reduced + But-2-enoyl-[acyl-carrier protein] → Nicotinamide adenine dinucleotide phosphate + Butyryl-ACP (n-C4:0ACP) in the cytosol. Enoyl-[acyl-carrier-protein] reductase (NADPH) (n-C4:0) (EC 2.3.1.86), encoded by BP1002 or BP3215. MetaNetX (MNX) Equation: MNXR1844
KEGG Reaction: R04430
- ATP + 2 D-Alanine ⇌ ADP + Phosphate + H+ + D-Alanyl-D-alanine in the cytosol. D-alanine-D-alanine ligase (reversible) (EC 6.3.2.4), encoded by BP3021. RHEA: 11224;11225;11226;11227
BioCyc: META:DALADALALIG-RXN
MetaNetX (MNX) Equation: MNXR614
KEGG Reaction: R01150
- ATP + D-Alanyl-D-alanine + UDP-N-acetylmuramoyl-L-alanyl-D-gamma-glutamyl-meso-2,6-diaminopimelate → ADP + Phosphate + H+ + UDP-N-acetylmuramoyl-L-alanyl-D-glutamyl-meso-2,6-diaminopimeloyl-D-alanyl-D-alanine in the cytosol. UDP-N-acetylmuramoyl-L-alanyl-D-glutamyl-meso-2,6-diaminopimeloyl-D-alanyl-D-alanine synthetase (EC 6.3.2.10), no gene assigned. RHEA: 28374;28375;28376;28377
BioCyc: META:UDP-NACMURALGLDAPAALIG-RXN
MetaNetX (MNX) Equation: MNXR5251
KEGG Reaction: R04617
- Undecaprenyl phosphate + UDP-N-acetylmuramoyl-L-alanyl-D-glutamyl-meso-2,6-diaminopimeloyl-D-alanyl-D-alanine → UMP + Undecaprenyl-diphospho-N-acetylmuramoyl-L-alanyl-D-glutamyl-meso-2,6-diaminopimeloyl-D-alanyl-D-alanine in the cytosol. Phospho-N-acetylmuramoyl-pentapeptide-transferase (meso-2,6-diaminopimelate) (EC 2.7.8.13), encoded by BP3026. MetaNetX (MNX) Equation: MNXR4101
- UDP-N-acetyl-D-glucosamine + Undecaprenyl-diphospho-N-acetylmuramoyl-L-alanyl-D-glutamyl-meso-2,6-diaminopimeloyl-D-alanyl-D-alanine → H+ + UDP + Undecaprenyl-diphospho-N-acetylmuramoyl-(N-acetylglucosamine)-L-ala-D-glu-meso-2,6-diaminopimeloyl-D-ala-D-ala in the cytosol. UDP-N-acetylglucosamine-N-acetylmuramyl-(pentapeptide)pyrophosphoryl-undecaprenol N-acetylglucosamine transferase (EC 2.4.1.227), encoded by BP3023. RHEA: 31227;31228;31229;31230
BioCyc: META:NACGLCTRANS-RXN
MetaNetX (MNX) Equation: MNXR55985
KEGG Reaction: R05032;R06174
- Undecaprenyl-diphospho-N-acetylmuramoyl-(N-acetylglucosamine)-L-ala-D-glu-meso-2,6-diaminopimeloyl-D-ala-D-ala [cytosol] ⇌ Undecaprenyl-diphospho-N-acetylmuramoyl-(N-acetylglucosamine)-L-ala-D-glu-meso-2,6-diaminopimeloyl-D-ala-D-ala [extracellular space]. PBP substrate translocator, no gene assigned. MetaNetX (MNX) Equation: MNXR82652
BioCyc: META:TRANS-RXN0-286
- ATP [cytosol] + Coenzyme A [cytosol] + H+ [periplasm] + Decanoate (n-C10:0) [periplasm] → H+ [cytosol] + AMP [cytosol] + Diphosphate [cytosol] + Decanoyl-CoA (n-C10:0CoA) [cytosol]. Fatty-acid-CoA ligase (decanoate transport via vectoral Co-A coupling), encoded by BP0624 or BP0778 or BP1099 or BP2377 or BP2811 or BP3246. MetaNetX (MNX) Equation: MNXR1995
- H2O + Decanoyl-CoA (n-C10:0CoA) → H+ + Coenzyme A + Decanoate (n-C10:0) in the cytosol. Fatty-acid-CoA thioesterase (decanoate) (EC 3.1.2.2), no gene assigned. RHEA: 40059;40060;40061;40062
MetaNetX (MNX) Equation: MNXR1984
BioCyc: META:RXN-9628
- ATP [cytosol] + Coenzyme A [cytosol] + H+ [periplasm] + Dodecanoate (n-C12:0) [periplasm] → H+ [cytosol] + AMP [cytosol] + Diphosphate [cytosol] + Dodecanoyl-CoA (n-C12:0CoA) [cytosol]. Fatty-acid-CoA ligase (dodecanoate transport via vectoral Co-A coupling), encoded by BP0624 or BP0778 or BP1099 or BP2377 or BP2811 or BP3246. MetaNetX (MNX) Equation: MNXR1997
- ATP [cytosol] + Coenzyme A [cytosol] + H+ [periplasm] + Tetradecanoate (n-C14:0) [periplasm] → H+ [cytosol] + AMP [cytosol] + Diphosphate [cytosol] + Tetradecanoyl-CoA (n-C14:0CoA) [cytosol]. Fatty-acid-CoA ligase (tetradecanoate transport via vectoral Co-A coupling), encoded by BP0624 or BP0778 or BP1099 or BP2377 or BP2811 or BP3246. MetaNetX (MNX) Equation: MNXR1999
- H2O + Tetradecanoyl-CoA (n-C14:0CoA) → H+ + Coenzyme A + Tetradecanoate (n-C14:0) in the cytosol. Fatty-acid-CoA thioesterase (tetradecanoate) (EC 3.1.2.2), encoded by BP2807. RHEA: 40119;40120;40121;40122
MetaNetX (MNX) Equation: MNXR1986
BioCyc: META:RXN-9626
- ATP [cytosol] + Coenzyme A [cytosol] + H+ [periplasm] + Tetradecenoate (n-C14:1) [periplasm] → H+ [cytosol] + AMP [cytosol] + Diphosphate [cytosol] + Tetradecenoyl-CoA (n-C14:1CoA) [cytosol]. Fatty-acid-CoA ligase (tetradecenoate transport via vectoral Co-A coupling), encoded by BP0624 or BP0778 or BP1099 or BP2811 or BP3246. MetaNetX (MNX) Equation: MNXR68851
- ATP [cytosol] + Coenzyme A [cytosol] + H+ [periplasm] + Hexadecanoate (n-C16:0) [periplasm] → H+ [cytosol] + AMP [cytosol] + Diphosphate [cytosol] + Palmitoyl-CoA (n-C16:0CoA) [cytosol]. Fatty-acid-CoA ligase (hexadecanoate transport via vectoral Co-A coupling), encoded by BP0624 or BP0778 or BP1099 or BP2377 or BP2811 or BP3246. MetaNetX (MNX) Equation: MNXR2004
- H2O + Palmitoyl-CoA (n-C16:0CoA) → H+ + Coenzyme A + Hexadecanoate (n-C16:0) in the cytosol. Fatty-acid-CoA thioesterase (hexadecanoate) (EC 3.1.2.22), encoded by BP2807. RHEA: 16645;16646;16647;16648
BioCyc: META:PALMITOYL-COA-HYDROLASE-RXN
MetaNetX (MNX) Equation: MNXR1988
KEGG Reaction: R01274
- ATP [cytosol] + Coenzyme A [cytosol] + H+ [periplasm] + Hexadecenoate (n-C16:1) [periplasm] → H+ [cytosol] + AMP [cytosol] + Diphosphate [cytosol] + Hexadecenoyl-CoA (n-C16:1CoA) [cytosol]. Fatty-acid-CoA ligase (hexadecenoate transport via vectoral Co-A coupling), encoded by BP0624 or BP0778 or BP1099 or BP2811 or BP3246. MetaNetX (MNX) Equation: MNXR68853
- H2O + Hexadecenoyl-CoA (n-C16:1CoA) → H+ + Coenzyme A + Hexadecenoate (n-C16:1) in the cytosol. Fatty-acid-CoA thioesterase (hexadecenoate), encoded by BP2807. MetaNetX (MNX) Equation: MNXR82688
- ATP [cytosol] + Coenzyme A [cytosol] + H+ [periplasm] + Octadecanoate (n-C18:0) [periplasm] → H+ [cytosol] + AMP [cytosol] + Diphosphate [cytosol] + Stearoyl-CoA (n-C18:0CoA) [cytosol]. Fatty-acid-CoA ligase (octadecanoate transport via vectoral Co-A coupling), encoded by BP0624 or BP0778 or BP1099 or BP2811 or BP3246. MetaNetX (MNX) Equation: MNXR2009
- ATP [cytosol] + Coenzyme A [cytosol] + H+ [periplasm] + Octadecenoate (n-C18:1) [periplasm] → H+ [cytosol] + AMP [cytosol] + Diphosphate [cytosol] + Octadecenoyl-CoA (n-C18:1CoA) [cytosol]. Fatty-acid-CoA ligase (octadecenoate transport via vectoral Co-A coupling), encoded by BP0624 or BP0778 or BP1099 or BP2811 or BP3246. MetaNetX (MNX) Equation: MNXR82699
- ATP [cytosol] + Coenzyme A [cytosol] + H+ [periplasm] + Hexanoate (n-C6:0) [periplasm] → H+ [cytosol] + AMP [cytosol] + Diphosphate [cytosol] + Hexanoyl-CoA (n-C6:0CoA) [cytosol]. Fatty-acid-CoA ligase (hexanoate transport via vectoral Co-A coupling), encoded by BP0624 or BP0778 or BP1099 or BP2377 or BP2811 or BP3246. MetaNetX (MNX) Equation: MNXR2040
- ATP [cytosol] + Coenzyme A [cytosol] + H+ [periplasm] + Octanoate (n-C8:0) [periplasm] → H+ [cytosol] + AMP [cytosol] + Diphosphate [cytosol] + Octanoyl-CoA (n-C8:0CoA) [cytosol]. Fatty-acid-CoA ligase (octanoate transport via vectoral Co-A coupling), encoded by BP0624 or BP0778 or BP1099 or BP2377 or BP2811 or BP3246. MetaNetX (MNX) Equation: MNXR2042
- Acetyl-CoA + D-Glucosamine 1-phosphate → H+ + Coenzyme A + N-Acetyl-D-glucosamine 1-phosphate in the cytosol. Glucosamine-1-phosphate N-acetyltransferase (EC 2.3.1.157), encoded by BP0092 or BP3730. BioCyc: META:2.3.1.157-RXN
MetaNetX (MNX) Equation: MNXR2417
KEGG Reaction: R05332
RHEA: 13725;13726;13727;13728
UniPathway Reaction: UCR05332;UER00532
- H+ + N-Acetyl-D-glucosamine 1-phosphate + UTP → Diphosphate + UDP-N-acetyl-D-glucosamine in the cytosol. UDP-N-acetylglucosamine diphosphorylase (EC 2.7.7.23), encoded by BP0092 or BP3730. BioCyc: META:NAG1P-URIDYLTRANS-RXN
BioPath Reaction: RXN01274
MetaNetX (MNX) Equation: MNXR70013
KEGG Reaction: R00416
RHEA: 13509;13510;13511;13512
UniPathway Reaction: UCR00416;UER00533
- UDP-N-acetyl-D-glucosamine + Undecaprenyl phosphate → UMP + Undecaprenyl diphospho N-acetyl-glucosamine in the cytosol. UDP-N-acetylglucosamine:undecaprenylphosphate N-acetylglucosamine -1-phosphate transferase, encoded by BP3151. MetaNetX (MNX) Equation: MNXR81467
- Undecaprenyl diphospho N-acetyl-glucosamine + UDP-N-acetyl-D-mannosaminouronate → H+ + UDP + Undecaprenyl-diphospho-N-acetylglucosamine-N-acetylmannosaminuronate in the cytosol. UDP-N-acetyl-D-mannosaminuronic acid transferase (EC 2.4.1.180), no gene assigned. RHEA: 28366;28367;28368;28369
BioCyc: META:UDPMANACATRANS-RXN
MetaNetX (MNX) Equation: MNXR68261
KEGG Reaction: R04477
- DTDP-4-acetamido-4,6-dideoxy-D-galactose + Undecaprenyl-diphospho-N-acetylglucosamine-N-acetylmannosaminuronate → H+ + DTDP + Undecaprenyl-diphospho N-acetylglucosamine-N-acetylmannosaminuronate-N-acetamido-4,6-dideoxy-D-galactose in the cytosol. DTDP-N-4-acetamido-4,6-dideoxy-D-galactose transferase (EC 2.4.1.325), no gene assigned. MetaNetX (MNX) Equation: MNXR61951
- UDP-N-acetyl-D-glucosamine ⇌ UDP-N-acetyl-D-mannosamine in the cytosol. UDP-N-acetylglucosamine 2-epimerase (EC 5.1.3.14), encoded by BP0090. RHEA: 17213;17214;17215;17216
BioCyc: META:UDPGLCNACEPIM-RXN
MetaNetX (MNX) Equation: MNXR55976
KEGG Reaction: R00420
- H2O + 2 Nicotinamide adenine dinucleotide + UDP-N-acetyl-D-mannosamine → 3 H+ + 2 Nicotinamide adenine dinucleotide - reduced + UDP-N-acetyl-D-mannosaminouronate in the cytosol. UDP-N-acetyl-D-mannosamine oxidoreductase (EC 1.1.1.336), encoded by BP1629. RHEA: 25780;25781;25782;25783
BioCyc: META:UDPMANNACADEHYDROG-RXN
MetaNetX (MNX) Equation: MNXR55975
KEGG Reaction: R03317
- Phosphoenolpyruvate + UDP-N-acetyl-D-glucosamine → Phosphate + UDP-N-acetyl-3-O-(1-carboxyvinyl)-D-glucosamine in the cytosol. UDP-N-acetylglucosamine 1-carboxyvinyltransferase (EC 2.5.1.7), encoded by BP3766. BioCyc: META:UDPNACETYLGLUCOSAMENOLPYRTRANS-RXN
BioPath Reaction: RXN01431
MetaNetX (MNX) Equation: MNXR55980
RHEA: 18681;18682;18683;18684
KEGG Reaction: R00660
- H+ + Nicotinamide adenine dinucleotide phosphate - reduced + UDP-N-acetyl-3-O-(1-carboxyvinyl)-D-glucosamine → Nicotinamide adenine dinucleotide phosphate + UDP-N-acetylmuramate in the cytosol. UDP-N-acetylenolpyruvoylglucosamine reductase (EC 1.3.1.98), encoded by BP2510. RHEA: 12248;12249;12250;12251
BioCyc: META:UDPNACETYLMURAMATEDEHYDROG-RXN
MetaNetX (MNX) Equation: MNXR55988
KEGG Reaction: R03192
- ATP + L-Alanine + UDP-N-acetylmuramate → ADP + Phosphate + H+ + UDP-N-acetylmuramoyl-L-alanine in the cytosol. UDP-N-acetylmuramoyl-L-alanine synthetase (EC 6.3.2.8), encoded by BP3022. RHEA: 23372;23373;23374;23375
BioCyc: META:UDP-NACMUR-ALA-LIG-RXN
MetaNetX (MNX) Equation: MNXR55986
KEGG Reaction: R03193
- ATP + D-Glutamate + UDP-N-acetylmuramoyl-L-alanine → ADP + Phosphate + H+ + UDP-N-acetylmuramoyl-L-alanyl-D-glutamate in the cytosol. UDP-N-acetylmuramoyl-L-alanyl-D-glutamate synthetase (EC 6.3.2.9), encoded by BP3025. RHEA: 16429;16430;16431;16432
BioCyc: META:UDP-NACMURALA-GLU-LIG-RXN
MetaNetX (MNX) Equation: MNXR5205
KEGG Reaction: R02783
- ATP + Meso-2,6-Diaminoheptanedioate + UDP-N-acetylmuramoyl-L-alanyl-D-glutamate → ADP + Phosphate + H+ + UDP-N-acetylmuramoyl-L-alanyl-D-gamma-glutamyl-meso-2,6-diaminopimelate in the cytosol. UDP-N-acetylmuramoyl-L-alanyl-D-glutamyl-meso-2,6-diaminopimelate synthetase (EC 6.3.2.13), encoded by BP3027. RHEA: 23676;23677;23678;23679
BioCyc: META:UDP-NACMURALGLDAPLIG-RXN
MetaNetX (MNX) Equation: MNXR5186
KEGG Reaction: R02788
- H+ + D-Glucose 1-phosphate + DTTP → Diphosphate + DTDPglucose in the cytosol. Glucose-1-phosphate thymidylyltransferase (EC 2.7.7.24), encoded by BP1623. BioCyc: META:DTDPGLUCOSEPP-RXN
BioPath Reaction: RXN00424
MetaNetX (MNX) Equation: MNXR69063
RHEA: 15225;15226;15227;15228
KEGG Reaction: R02328
- DTDPglucose → H2O + DTDP-4-dehydro-6-deoxy-D-glucose in the cytosol. DTDPglucose 4,6-dehydratase (EC 4.2.1.46), encoded by BP0109 or BP0665. BioCyc: META:DTDPGLUCDEHYDRAT-RXN
BioPath Reaction: RXN00786
MetaNetX (MNX) Equation: MNXR5009
RHEA: 17221;17222;17223;17224
KEGG Reaction: R06513
- L-Glutamate + DTDP-4-dehydro-6-deoxy-D-glucose → 2-Oxoglutarate + DTDP-4-amino-4,6-dideoxy-D-galactose in the cytosol. DTDP-4-amino-4,6-dideoxy-D-glucose transaminase (EC 2.6.1.59), no gene assigned. RHEA: 28631;28632;28633;28634
BioCyc: META:RFFTRANS-RXN
MetaNetX (MNX) Equation: MNXR76466
KEGG Reaction: R04438
- Acetyl-CoA + DTDP-4-amino-4,6-dideoxy-D-galactose → H+ + Coenzyme A + DTDP-4-acetamido-4,6-dideoxy-D-galactose in the cytosol. DTDP-4-amino-4,6-dideoxy-D-glucose acetyltransferase (EC 2.3.1.210), no gene assigned. RHEA: 28763;28764;28765;28766
MetaNetX (MNX) Equation: MNXR78197
- DTDP-4-dehydro-6-deoxy-D-glucose → DTDP-4-dehydro-6-deoxy-L-mannose in the cytosol. DTDP-4-dehydrorhamnose 3,5-epimerase (EC 5.1.3.13), encoded by BP0107. RHEA: 16969;16970;16971;16972
BioCyc: META:DTDPDEHYDRHAMEPIM-RXN
MetaNetX (MNX) Equation: MNXR74752
KEGG Reaction: R06514
- H+ + Nicotinamide adenine dinucleotide phosphate - reduced + DTDP-4-dehydro-6-deoxy-L-mannose → Nicotinamide adenine dinucleotide phosphate + DTDP-L-rhamnose in the cytosol. DTDP-4-dehydrorhamnose reductase (EC 1.1.1.133), encoded by BP0108. RHEA: 21796;21797;21798;21799
BioCyc: META:DTDPDEHYRHAMREDUCT-RXN
MetaNetX (MNX) Equation: MNXR69950
KEGG Reaction: R02777
- H+ + D-Glucose 1-phosphate + UTP → UDPglucose + Diphosphate in the cytosol. UTP-glucose-1-phosphate uridylyltransferase (irreversible) (EC 2.7.7.9), encoded by BP3403. BioCyc: META:GLUC1PURIDYLTRANS-RXN
BioPath Reaction: RXN00643
MetaNetX (MNX) Equation: MNXR69105
RHEA: 19889;19890;19891;19892
KEGG Reaction: R00289
- H2O + UDPglucose + 2 Nicotinamide adenine dinucleotide → 3 H+ + 2 Nicotinamide adenine dinucleotide - reduced + UDP-D-glucuronate in the cytosol. UDPglucose 6-dehydrogenase (EC 1.1.1.22), encoded by BP3728. BioCyc: META:UGD-RXN
BioPath Reaction: RXN00626
MetaNetX (MNX) Equation: MNXR70030
KEGG Reaction: R00286
RHEA: 23596;23597;23598;23599
UniPathway Reaction: UCR00286;UER00491
- L-Glutamine + D-Fructose 6-phosphate → L-Glutamate + D-Glucosamine 6-phosphate in the cytosol. Glutamine-fructose-6-phosphate transaminase (EC 2.6.1.16), encoded by BP0666. MetaNetX (MNX) Equation: MNXR79233
KEGG Reaction: R00768
RHEA: 13237;13238;13239;13240
UniPathway Reaction: UCR00768;UER00528
- D-Glucosamine 1-phosphate ⇌ D-Glucosamine 6-phosphate in the cytosol. Phosphoglucosamine mutase (EC 5.4.2.10), encoded by BP1075. BioCyc: META:5.4.2.10-RXN
MetaNetX (MNX) Equation: MNXR4183
KEGG Reaction: R02060
RHEA: 23424;23425;23426;23427
UniPathway Reaction: UCR02060;UER00531
- D-Glutamate ⇌ L-Glutamate in the cytosol. Glutamate racemase (EC 5.1.1.3), encoded by BP0053. RHEA: 12813;12814;12815;12816
BioCyc: META:GLUTRACE-RXN
MetaNetX (MNX) Equation: MNXR31606
KEGG Reaction: R00260
- H2O + 1D-myo-Inositol 1-phosphate → Phosphate + Myo-Inositol in the cytosol. Myo-inositol 1-phosphatase (EC 3.1.3.25), encoded by BP1902 or BP1975 or BP2813. RHEA: 27670;27671;27672;27673
BioCyc: META:RXN0-5408
MetaNetX (MNX) Equation: MNXR3542
KEGG Reaction: R01185
- H2O + Undecaprenyl diphosphate → Phosphate + H+ + Undecaprenyl phosphate in the cytosol. Undecaprenyl-diphosphatase, encoded by BP1904. RHEA: 17069;17070;17071;17072
MetaNetX (MNX) Equation: MNXR26389
- Undecaprenyl phosphate + Uridine 5''-diphospho-{beta}-4-deoxy-4-amino-L-arabinose → UDP + Undecaprenyl phosphate-4-amino-4-deoxy-L-arabinose in the cytosol. Undecaprenyl phosphate 4-amino-4-deoxy L-arabinose synthase, encoded by BP0399 or BP3674. MetaNetX (MNX) Equation: MNXR84398
- H2O + Undecaprenyl diphosphate → H+ + Phosphate + Undecaprenyl phosphate in the periplasm. Undecaprenyl-diphosphatase (periplasm), no gene assigned. RHEA: 17069;17070;17071;17072
MetaNetX (MNX) Equation: MNXR26389
- H2O + GDP-D-mannose → 2 H+ + GMP + D-Mannose 1-phosphate in the cytosol. GDP-mannose phyrophosphatase (EC 3.6.1.21), no gene assigned. RHEA: 27978;27979;27980;27981
BioCyc: META:RXN0-5108
MetaNetX (MNX) Equation: MNXR2586
KEGG Reaction: R00881
- H+ + GDP + D-Mannose 1-phosphate → Phosphate + GDP-D-mannose in the cytosol. Mannose-1-phosphate guanylyltransferase (GDP) (EC 2.7.7.22), encoded by BP3327. BioCyc: META:MANNPGUANYLTRANGDP-RXN
MetaNetX (MNX) Equation: MNXR69400
KEGG Reaction: R00883
RHEA: 12905;12906;12907;12908
UniPathway Reaction: UCR00883;UER00425